Organism: Rattus norvegicus
Category: Metabolic

Description:
A triglyceride (TG, triacylglycerol, TAG, or triacylglyceride) is an ester derived from glycerol and three fatty acids. Triglycerides are the main constituents of body fat in humans and other animals, as well as vegetable fat. They are also present in the blood to enable the bidirectional transference of adipose fat and blood glucose from the liver, and are a major component of human skin oils (Wikipedia). De novo biosynthesis of triglycerides is also known as the phosphatidic acid pathway, and it is mainly associated with the liver and adipose tissue. All membrane-localized enzymes are coloured dark green in the image. First, dihydroxyacetone phosphate (or glycerone phosphate) from glycolysis is used by the cytosolic enzyme glycerol-3-phosphate dehydrogenase [NAD(+)] to synthesize sn-glycerol 3-phosphate. Second, the mitochondrial outer membrane enzyme glycerol-3-phosphate acyltransferase esterifies an acyl-group to the sn-1 position of sn-glycerol 3-phosphate to form 1-acyl-sn-glycerol 3-phosphate (lysophosphatidic acid or LPA). The next three steps are localized to the endoplasmic reticulum membrane. The enzyme 1-acyl-sn-glycerol-3-phosphate acyltransferase converts LPA into phosphatidic acid (1,2-diacyl-sn-glycerol 3-phosphate) by esterifying an acyl-group to the sn-2 position of the glycerol backbone. Next, magnesium-dependent phosphatidate phosphatase catalyzes the conversion of phosphatidic acid into diacylglycerol. Last, the enzyme diacylglycerol O-acyltransferase synthesizes triacylglycerol from diacylglycerol and a fatty acyl-CoA.

Proteins:
Glycerol-3-phosphate dehydrogenase [NAD(+)] (Gpd1l, D3ZAP9); Glycerol-3-phosphate acyltransferase 2, mitochondrial (Gpat2, D3ZI76); 1-acylglycerol-3-phosphate O-acyltransferase 1; Lipin 2; Diacylglycerol O-acyltransferase 1 (Dgat1, Q9ERM3)

Metabolites:
Anteisoheneicosanoyl-CoA; Coenzyme A; DG(a-21:0/15:0/0:0); Dihydroxyacetone phosphate; Glycerol 3-phosphate; Hydrogen Ion; Isoheneicosanoyl-CoA; LPA(a-21:0/0:0); NAD; NADH; PA(a-21:0/15:0); Pentadecanoyl-CoA; Phosphate; TG(a-21:0/15:0/i-21:0); Water

Reactions:
1. NADH + Dihydroxyacetone phosphate + Hydrogen Ion => NAD + Glycerol 3-phosphate; catalyst: Glycerol-3-phosphate dehydrogenase [NAD(+)], cytoplasmic (Gpd1l)
2. Anteisoheneicosanoyl-CoA + Glycerol 3-phosphate => Coenzyme A + LPA(a-21:0/0:0); catalyst: Glycerol-3-phosphate acyltransferase 2, mitochondrial (Gpat2)
3. Transport: LPA(a-21:0/0:0) [Mitochondrial Outer Membrane] => LPA(a-21:0/0:0) [Endoplasmic Reticulum Membrane]
4. Pentadecanoyl-CoA + LPA(a-21:0/0:0) => Coenzyme A + PA(a-21:0/15:0); catalyst: 1-acylglycerol-3-phosphate O-acyltransferase 1
5. Water + PA(a-21:0/15:0) => DG(a-21:0/15:0/0:0) + Phosphate; catalyst: Lipin 2
6. DG(a-21:0/15:0/0:0) + Isoheneicosanoyl-CoA => TG(a-21:0/15:0/i-21:0) + Coenzyme A; catalyst: Diacylglycerol O-acyltransferase (Dgat1)

Linked pathways:
Glycolysis via Dihydroxyacetone phosphate

Pathway: De Novo Triacylglycerol Biosynthesis TG(a-21:0/15:0/i-21:0) (SMP0106743, PW107784)